beta-Lactam resistance - Shewanella sp. H8
KEGG pathway sheh01501
Organism: Shewanella sp. H8 (Prokaryotes > Bacteria > other Gammaproteobacteria > Shewanella)
Genes are placed on KEGG's reference pathway by orthology. The organism may not use every step.
Class: Human Diseases > Drug resistance: antimicrobial

Interactions and regulation (reference wiring, genes placed by orthology)
* Key: -> activation, -| inhibition, => induced expression, =| repressed expression, --- binding, -+- dissociation, ..> indirect effect, -/- lost interaction, ... state change.
* nagZ -| ABIS04_17180 [blaI] (indirect effect)
* ABIS04_17270 [ompF] -> beta-Lactam antibiotics
* beta-Lactam antibiotics -| ABIS04_01665 [mrcA]; mrdA; ABIS04_00575 [ftsI]; the complex of ABIS04_06080 [acrB] group (ABIS04_06080 [acrB], ABIS04_10155 [acrB], ABIS04_11190 [acrB], ABIS04_14070 [acrB], ABIS04_17885 [acrB], ABIS04_19345 [acrB]) + ABIS04_06085 [acrA] group (ABIS04_06085 [acrA], ABIS04_10160 [acrA], ABIS04_11185 [acrA], ABIS04_14065 [acrA], ABIS04_17880 [acrA], ABIS04_19350 [acrA]) + tolC group (tolC, ABIS04_17910 [tolC], ABIS04_09115 [oprM], ABIS04_17675 [oprM])
* beta-Lactam antibiotics -> ABIS04_03965 [ampG] (indirect effect)
* ABIS04_03965 [ampG] -> nagZ (indirect effect)
* blaDIM -| beta-Lactam antibiotics

Genes
* ABIS04_17270: porin [K09476]
* ABIS04_03965: AmpG family muropeptide MFS transporter [K08218]
* nagZ (ABIS04_11285): (GenBank) beta-N-acetylhexosaminidase [K01207; EC 3.2.1.52]
* ABIS04_17180: BlaI/MecI/CopY family transcriptional regulator [K02171]
* ABIS04_06085: efflux RND transporter periplasmic adaptor subunit [K03585]
* ABIS04_10160: efflux RND transporter periplasmic adaptor subunit [K03585]
* ABIS04_11185: efflux RND transporter periplasmic adaptor subunit [K03585]
* ABIS04_14065: efflux RND transporter periplasmic adaptor subunit [K03585]
* ABIS04_17880: biotin/lipoyl-binding protein [K03585]
* ABIS04_19350: efflux RND transporter periplasmic adaptor subunit [K03585]
* ABIS04_06080: efflux RND transporter permease subunit [K18138]
* ABIS04_10155: efflux RND transporter permease subunit [K18138]
* ABIS04_11190: efflux RND transporter permease subunit [K18138]
* ABIS04_14070: multidrug efflux RND transporter permease subunit [K18138]
* ABIS04_17885: efflux RND transporter permease subunit [K18138]
* ABIS04_19345: efflux RND transporter permease subunit [K18138]
* ABIS04_09115: efflux transporter outer membrane subunit [K18139]
* ABIS04_17675: TolC family protein [K18139]
* tolC (ABIS04_16130): (GenBank) outer membrane channel protein TolC [K12340]
* ABIS04_17910: TolC family protein [K12340]
* ABIS04_01665: PBP1A family penicillin-binding protein [K05366; EC 2.4.99.28, 3.4.16.4]
* mrdA (ABIS04_03750): (GenBank) penicillin-binding protein 2 [K05515; EC 3.4.16.4]
* ABIS04_00575: penicillin-binding transpeptidase domain-containing protein [K03587; EC 3.4.16.4]
* blaDIM (ABIS04_14735): (GenBank) DIM/SIM/IMP family subclass B1 metallo-beta-lactamase [K17837; EC 3.5.2.6]
